A KEGG organism pathway
Organism: Thermococcus sp. 4557 (Prokaryotes > Archaea > Methanobacteriota > Thermococcus)
Derived from the reference map by orthology, which does not show that the pathway is active here.

## Genes
* GQS_01380: FAD/FMN-containing dehydrogenase [K00803; EC 2.5.1.26]
* GQS_04570: mevalonate kinase [K00869; EC 2.7.1.36]

Name of this pathway: Peroxisome - Thermococcus sp. 4557
KEGG pathway the04146
Class: Cellular Processes > Transport and catabolism
